A KEGG organism pathway
Organism: Microbacterium sp. HA-8 (Prokaryotes > Bacteria > Actinomycetota > Microbacterium)
Projected from a reference pathway through KEGG orthologs, so not all of it need apply to this organism.

Reaction sequence 1:
Step 1: Acetyl-CoA <=> Acetyl phosphate. Acetyl-CoA + Orthophosphate <=> CoA + Acetyl phosphate (R00230, EC 2.3.1.8). Catalysed by phosphate acetyltransferase: pta (AB2L57_14165).
Step 2: Acetyl phosphate <=> Acetate. ATP + Acetate <=> ADP + Acetyl phosphate (R00315, EC 2.7.2.1). Catalysed by acetate kinase: AB2L57_02020, AB2L57_14160.

Reaction sequence 2 (genes listed for only part of it):
Step 1: Acetyl-CoA => Pyruvate. Reaction R01196 or R10866. No gene is listed for this step.
Step 2: Pyruvate => Phosphoenolpyruvate. Reaction R00199 or R00206. No gene is listed for this step.
Step 3: Phosphoenolpyruvate => Oxaloacetate. Orthophosphate + Oxaloacetate <=> H2O + Phosphoenolpyruvate + CO2 (R00345, EC 4.1.1.31). Catalysed by phosphoenolpyruvate carboxylase: AB2L57_06820.
* Alternative to steps 2-3: Pyruvate => Oxaloacetate. ATP + Pyruvate + HCO3- <=> ADP + Orthophosphate + Oxaloacetate (R00344, EC 6.4.1.1). Catalysed by pyruvate carboxylase: AB2L57_08340.
Step 4: Oxaloacetate => (S)-Malate. Reaction R00342. No gene is listed for this step.
Step 5: (S)-Malate <=> Fumarate. (S)-Malate <=> Fumarate + H2O (R01082, EC 4.2.1.2). Catalysed by fumarate hydratase, class II: AB2L57_06960.
Step 6: Fumarate <=> Succinate. Quinone + Succinate <=> Hydroquinone + Fumarate (R02164, EC 1.3.5.1). Catalysed by succinate dehydrogenase flavoprotein subunit: sdhA (AB2L57_13710); succinate dehydrogenase iron-sulfur subunit: AB2L57_13715; succinate dehydrogenase cytochrome b subunit: sdhC (AB2L57_13700); succinate dehydrogenase membrane anchor subunit: AB2L57_13705.
Step 7: Succinate => Succinyl-CoA. ATP + Succinate + CoA <=> ADP + Orthophosphate + Succinyl-CoA (R00405, EC 6.2.1.5). Catalysed by succinyl-CoA synthetase alpha subunit: sucD (AB2L57_04850); succinyl-CoA synthetase beta subunit: sucC (AB2L57_04845).
Step 8: Succinyl-CoA => 2-Oxoglutarate. Reaction R01197. No gene is listed for this step.
Step 9: 2-Oxoglutarate => Isocitrate. Isocitrate + NADP+ <=> 2-Oxoglutarate + CO2 + NADPH + H+ (R00267, EC 1.1.1.42). Catalysed by isocitrate dehydrogenase: AB2L57_04900.
Step 10: Isocitrate => cis-Aconitate. Isocitrate <=> cis-Aconitate + H2O (R01900, EC 4.2.1.3). Catalysed by aconitate hydratase A / 2-methylisocitrate dehydratase: AB2L57_12030.
Step 11: cis-Aconitate => Citrate. Citrate <=> cis-Aconitate + H2O (R01325, EC 4.2.1.3). Catalysed by aconitate hydratase A / 2-methylisocitrate dehydratase: AB2L57_12030.
Step 12: Citrate => (3S)-Citryl-CoA. Reaction R01322. No gene is listed for this step.
Step 13: (3S)-Citryl-CoA => Oxaloacetate + Acetyl-CoA. Reaction R00354. No gene is listed for this step.

Further reactions:
* Acetoacetyl-CoA => Acetyl-CoA. 2 Acetyl-CoA <=> CoA + Acetoacetyl-CoA (R00238, EC 2.3.1.9). Catalysed by acetyl-CoA C-acetyltransferase: AB2L57_09720.
* Formate + Tetrahydrofolate => 10-Formyltetrahydrofolate. Tetrahydrofolate + Formate + ATP <=> ADP + Orthophosphate + 10-Formyltetrahydrofolate (R00943, EC 6.3.4.3). Catalysed by formate--tetrahydrofolate ligase: AB2L57_00810.
* 10-Formyltetrahydrofolate => 5,10-Methenyltetrahydrofolate. 5,10-Methenyltetrahydrofolate + H2O <=> 10-Formyltetrahydrofolate + H+ (R01655, EC 3.5.4.9). Catalysed by methylenetetrahydrofolate dehydrogenase (NADP+) / methenyltetrahydrofolate cyclohydrolase: AB2L57_04975.
* 5,10-Methenyltetrahydrofolate => 5,10-Methylenetetrahydrofolate. 5,10-Methylenetetrahydrofolate + NADP+ <=> 5,10-Methenyltetrahydrofolate + NADPH (R01220, EC 1.5.1.5). Catalysed by methylenetetrahydrofolate dehydrogenase (NADP+) / methenyltetrahydrofolate cyclohydrolase: AB2L57_04975.
* 5,10-Methylenetetrahydrofolate => 5-Methyltetrahydrofolate. 5-Methyltetrahydrofolate + NAD+ <=> 5,10-Methylenetetrahydrofolate + NADH + H+ (R07168, EC 1.5.1.54). Catalysed by methylenetetrahydrofolate reductase (NADH): AB2L57_16635.
* Acetate => Acetyl-CoA. ATP + Acetate + CoA <=> AMP + Diphosphate + Acetyl-CoA (R00235, EC 6.2.1.1). Catalysed by acetyl-CoA synthetase: acs (AB2L57_14060).

This pathway is Carbon fixation pathways in prokaryotes - Microbacterium sp. HA-8.
KEGG pathway mici00720
Class: Metabolism > Energy metabolism

Carbon fixation is an important pathway for autotrophs living in various environments. Plants and cyanobacteria fix CO2 as organic compounds using solar energy mainly by the reductive pentose phosphate cycle (also called Calvin cycle, Calvin-Benson cycle, or Calvin-Benson-Bassham cycle). There are, at least, five additional carbon fixation pathways known to exist in autotrophic bacteria and archaea, which differ in reducing compounds, energy source, and oxygen sensitivity of enzymes. (i) The reductive citric acid cycle (Arnon-Buchanan cycle) is found in microaerophiles and anaerobes, such as green sulfur bacteria. In one complete turn of this cycle, four molecules of CO2 are fixed by the enzymes that are sensitive to oxygen, resulting in the production of one molecule of oxaloacetate, which is itself an intermediate of the cycle. (ii) The reductive acetyl-CoA pathway (Wood-Ljungdahl pathway) is found in strictly anaerobic bacteria and archaea (Proteobacteria, Planctomycetes, Spirochaetes, and Euryarchaeota), some of which are methane-forming. A bifunctional enzyme, carbon monoxide dehydrogenase/acetyl-CoA synthase, catalyzes the reactions from CO2 to CO and from CO2 to a methyl group, and then to generate acetyl-CoA. (iii) The 3-hydroxypropionate bicycle is found in some green non-sulphur bacteria of the family Chloroflexaceae. In one complete turn of this bicycle, three molecules of bicarbonate are converted into one molecule of pyruvate. In addition, this bicycle provides the secondary benefit of useful intermediates for biosynthesis: acetyl-CoA, glyoxylate, and succinyl-CoA. (iv) The hydroxypropionate-hydroxybutyrate cycle is found in aerobic Crenarchaeota, Acidianus, Metallosphaera, and Sulfolobales. Some of the intermediates and the carboxylation reactions are the same as in the 3-hydroxypropionate bicycle. One complete turn of this cycle generates two molecules of acetyl-CoA, one of which is reutilized in the the cycle and the other is removed for cell material biosynthesis. (v) The dicarboxylate-hydroxybutyrate cycle was named after its intermediates: succinate (a kind of dicarboxylate) and hydroxybutyrate. This cycle has been found only in Ignicoccus hospitals, a strictly anaerobic hyperthermophilic archaea. Recent genome study suggests that this cycle may exist in Desulfurococcales (to which Ignicoccus belongs) and Thermoproteales (a taxon close to the origin of archaea). The first half of the cycle, from acetyl-CoA to succinate-CoA, corresponds to the reductive citric acid cycle and the latter half of the cycle, from succinate-CoA to two molecules of acetyl-CoA, corresponds to the hydroxypropionate-hydroxybutyrate cycle.

Modules complete in this genome:
* Phosphate acetyltransferase-acetate kinase pathway, acetyl-CoA => acetate (M00579)
